Biosynthesis of secondary metabolites - Echinicola soli (part 2 of 3)
KEGG pathway echi01110
Organism: Echinicola soli (Prokaryotes > Bacteria > Bacteroidota > Echinicola)
Genes are placed on KEGG's reference pathway by orthology. The organism may not use every step.
Only part of this genome's gene assignments is listed here.

## C5 isoprenoid biosynthesis, non-mevalonate pathway (module M00096, partly present)
(8) Isopentenyl diphosphate <=> Dimethylallyl diphosphate. Reaction R01123.

## Siroheme biosynthesis, glutamyl-tRNA => siroheme (module M00846, partly present)
(1) L-Glutamyl-tRNA(Glu) <=> (S)-4-Amino-5-oxopentanoate. Reaction R04109 (FKX85_00640, hemA), as in step 2 of module M00121.
(2) (S)-4-Amino-5-oxopentanoate <=> 5-Aminolevulinate. Reaction R02272 (hemL), as in step 3 of module M00121.
(3) 5-Aminolevulinate <=> Porphobilinogen. Reaction R00036 (hemB), as in step 4 of module M00121.
(4) Porphobilinogen <=> Hydroxymethylbilane. Reaction R00084 (hemC), as in step 5 of module M00121.
(5) Hydroxymethylbilane <=> Uroporphyrinogen III. Reaction R03165 (FKX85_02810), as in step 6 of module M00121.
(6) Uroporphyrinogen III <=> Precorrin 2. 2 S-Adenosyl-L-methionine + Uroporphyrinogen III <=> 2 S-Adenosyl-L-homocysteine + Precorrin 2 (R03194, EC 2.1.1.107). Catalysed by uroporphyrin-III C-methyltransferase: cobA (FKX85_05935), cobA (FKX85_09275).
(7) Precorrin 2 <=> Sirohydrochlorin. Precorrin 2 + NAD+ <=> Sirohydrochlorin + NADH + H+ (R03947, EC 1.3.1.76). Catalysed by precorrin-2 dehydrogenase: FKX85_05930.
(8) Sirohydrochlorin <=> Siroheme. Reaction R02864.

## Shikimate pathway, phosphoenolpyruvate + erythrose-4P => chorismate (module M00022, partly present)
(1) Phosphoenolpyruvate + D-Erythrose 4-phosphate <=> 2-Dehydro-3-deoxy-D-arabino-heptonate 7-phosphate. Phosphoenolpyruvate + D-Erythrose 4-phosphate + H2O <=> 2-Dehydro-3-deoxy-D-arabino-heptonate 7-phosphate + Orthophosphate (R01826, EC 2.5.1.54). Catalysed by 3-deoxy-7-phosphoheptulonate synthase: aroF (FKX85_12010).
(2) 2-Dehydro-3-deoxy-D-arabino-heptonate 7-phosphate <=> 3-Dehydroquinate. 2-Dehydro-3-deoxy-D-arabino-heptonate 7-phosphate <=> 3-Dehydroquinate + Orthophosphate (R03083, EC 4.2.3.4). Catalysed by 3-dehydroquinate synthase: aroB (FKX85_00595).
(3) 3-Dehydroquinate <=> 3-Dehydroshikimate. 3-Dehydroquinate <=> 3-Dehydroshikimate + H2O (R03084, EC 4.2.1.10). Catalysed by 3-dehydroquinate dehydratase II: aroQ (FKX85_08825).
(4) 3-Dehydroshikimate <=> Shikimate. Reaction R02413.
(5) Shikimate <=> Shikimate 3-phosphate. ATP + Shikimate <=> ADP + Shikimate 3-phosphate (R02412, EC 2.7.1.71). Catalysed by shikimate kinase: FKX85_00675.
(6) Shikimate 3-phosphate <=> 5-O-(1-Carboxyvinyl)-3-phosphoshikimate. Phosphoenolpyruvate + Shikimate 3-phosphate <=> Orthophosphate + 5-O-(1-Carboxyvinyl)-3-phosphoshikimate (R03460, EC 2.5.1.19). Catalysed by 3-phosphoshikimate 1-carboxyvinyltransferase: FKX85_00600.
(7) 5-O-(1-Carboxyvinyl)-3-phosphoshikimate <=> Chorismate. 5-O-(1-Carboxyvinyl)-3-phosphoshikimate <=> Chorismate + Orthophosphate (R01714, EC 4.2.3.5). Catalysed by chorismate synthase: aroC (FKX85_07240).

## Glyoxylate cycle (module M00012, partly present)
(1) Acetyl-CoA + Oxaloacetate <=> Citrate. Citrate + CoA <=> Acetyl-CoA + H2O + Oxaloacetate (R00351, EC 2.3.3.1). Catalysed by citrate synthase: FKX85_14435.
(2) Citrate <=> cis-Aconitate. Citrate <=> cis-Aconitate + H2O (R01325, EC 4.2.1.3). Catalysed by aconitate hydratase: FKX85_12115, acnA (FKX85_18950).
(3) cis-Aconitate <=> Isocitrate. Isocitrate <=> cis-Aconitate + H2O (R01900, EC 4.2.1.3). Catalysed by aconitate hydratase: FKX85_12115, acnA.
(4) Isocitrate <=> Glyoxylate. Reaction R00479.
(5) Acetyl-CoA + Glyoxylate => (S)-Malate. Reaction R00472 or R00473 then R10612.
(6) (S)-Malate <=> Oxaloacetate. (S)-Malate + NAD+ <=> Oxaloacetate + NADH + H+ (R00342, EC 1.1.1.37). Catalysed by malate dehydrogenase: mdh (FKX85_09870).

## Ornithine-ammonia cycle (module M00978, partly present)
(1) Ammonia <=> L-Glutamine. ATP + L-Glutamate + Ammonia <=> ADP + Orthophosphate + L-Glutamine (R00253, EC 6.3.1.2). Catalysed by glutamine synthetase: FKX85_11135.
(2) L-Glutamine <=> Carbamoyl phosphate. 2 ATP + L-Glutamine + HCO3- + H2O <=> 2 ADP + Orthophosphate + L-Glutamate + Carbamoyl phosphate (R00575, EC 6.3.5.5). Catalysed by carbamoyl-phosphate synthase large subunit: carB (FKX85_03470); carbamoyl-phosphate synthase small subunit: carA (FKX85_01105).
(3) Carbamoyl phosphate <=> L-Citrulline. Reaction R01398.
(4) L-Citrulline <=> N-(L-Arginino)succinate. ATP + L-Citrulline + L-Aspartate <=> AMP + Diphosphate + N-(L-Arginino)succinate (R01954, EC 6.3.4.5). Catalysed by argininosuccinate synthase: argG (FKX85_18080).
(5) N-(L-Arginino)succinate <=> L-Arginine. N-(L-Arginino)succinate <=> Fumarate + L-Arginine (R01086, EC 4.3.2.1). Catalysed by argininosuccinate lyase: argH (FKX85_18115).
(6) L-Arginine <=> CO2 + Ammonia. Reaction R13308.

## Phenylalanine biosynthesis, chorismate => phenylpyruvate => phenylalanine (module M00024, partly present)
(1) Chorismate <=> Prephenate (R01715, EC 5.4.99.5). Catalysed by chorismate mutase: FKX85_00590.
(2) Prephenate <=> Phenylpyruvate. Prephenate <=> Phenylpyruvate + H2O + CO2 (R01373, EC 4.2.1.51). Catalysed by prephenate dehydratase: FKX85_00605.
(3) Phenylpyruvate <=> L-Phenylalanine. L-Phenylalanine + 2-Oxoglutarate <=> Phenylpyruvate + L-Glutamate (R00694, EC 2.6.1.1, 2.6.1.9). Catalysed by aspartate aminotransferase: FKX85_03030; histidinol-phosphate aminotransferase: hisC.

## C10-C20 isoprenoid biosynthesis, bacteria (module M00364, partly present)
(1) Dimethylallyl diphosphate + Isopentenyl diphosphate <=> Geranyl diphosphate. Dimethylallyl diphosphate + Isopentenyl diphosphate <=> Diphosphate + Geranyl diphosphate (R01658, EC 2.5.1.1). Catalysed by geranylgeranyl diphosphate synthase, type II: FKX85_02995.
(2) Geranyl diphosphate + Isopentenyl diphosphate <=> trans,trans-Farnesyl diphosphate. Geranyl diphosphate + Isopentenyl diphosphate <=> Diphosphate + trans,trans-Farnesyl diphosphate (R02003, EC 2.5.1.10). Catalysed by geranylgeranyl diphosphate synthase, type II: FKX85_02995.
(3) trans,trans-Farnesyl diphosphate + Isopentenyl diphosphate <=> Geranylgeranyl diphosphate. trans,trans-Farnesyl diphosphate + Isopentenyl diphosphate <=> Diphosphate + Geranylgeranyl diphosphate (R02061, EC 2.5.1.29). Catalysed by geranylgeranyl diphosphate synthase, type II: FKX85_02995.

## Zeaxanthin biosynthesis, lycopene => beta-carotene => zeaxanthin (module M01045, partly present)
(1) Lycopene <=> gamma-Carotene. Reaction R05341.
(2) gamma-Carotene <=> beta-Carotene. Reaction R03824.
(3) beta-Carotene <=> beta-Cryptoxanthin. beta-Carotene + 2 Reduced ferredoxin + H+ + Oxygen <=> beta-Cryptoxanthin + 2 Oxidized ferredoxin + H2O (R07558, EC 1.14.15.24). Catalysed by beta-carotene 3-hydroxylase: FKX85_04095.
(4) beta-Cryptoxanthin <=> Zeaxanthin. beta-Cryptoxanthin + 2 Reduced ferredoxin + H+ + Oxygen <=> Zeaxanthin + 2 Oxidized ferredoxin + H2O (R07559, EC 1.14.15.24). Catalysed by beta-carotene 3-hydroxylase: FKX85_04095.

## Further reactions
  3-Oxo-OPC8-CoA <=> OPC6-CoA. OPC6-CoA + Acetyl-CoA <=> CoA + 3-Oxo-OPC8-CoA (R07891, EC 2.3.1.16). Catalysed by acetyl-CoA acyltransferase: FKX85_05175.
  3-Oxo-OPC6-CoA <=> OPC4-CoA. OPC4-CoA + Acetyl-CoA <=> CoA + 3-Oxo-OPC6-CoA (R07895, EC 2.3.1.16). Catalysed by acetyl-CoA acyltransferase: FKX85_05175.
  3-Oxo-OPC4-CoA <=> (+)-7-Isojasmonic acid CoA. (+)-7-Isojasmonic acid CoA + Acetyl-CoA <=> CoA + 3-Oxo-OPC4-CoA (R07899, EC 2.3.1.16). Catalysed by acetyl-CoA acyltransferase: FKX85_05175.
  Acetyl-CoA <=> Acetoacetyl-CoA. 2 Acetyl-CoA <=> CoA + Acetoacetyl-CoA (R00238, EC 2.3.1.16, 2.3.1.9). Catalysed by acetyl-CoA C-acetyltransferase: FKX85_05710, FKX85_17450; acetyl-CoA acyltransferase: FKX85_05175.
  Hydrogen peroxide <=> Oxygen. 2 Hydrogen peroxide <=> Oxygen + 2 H2O (R00009, EC 1.11.1.6). Catalysed by catalase: FKX85_15440.
  Glycine <=> L-Serine. 5,10-Methylenetetrahydrofolate + Glycine + H2O <=> Tetrahydrofolate + L-Serine (R00945, EC 2.1.2.1). Catalysed by glycine hydroxymethyltransferase: FKX85_04450.
  Hydroxypyruvate <=> D-Glycerate. D-Glycerate + NAD+ <=> Hydroxypyruvate + NADH + H+ (R01388, EC 1.1.1.81). Catalysed by glyoxylate/hydroxypyruvate reductase: FKX85_16105.
  Hydroxypyruvate <=> D-Glycerate. D-Glycerate + NADP+ <=> Hydroxypyruvate + NADPH + H+ (R01392, EC 1.1.1.79, 1.1.1.81). Catalysed by glyoxylate/hydroxypyruvate reductase: FKX85_16105.
  Glycine <=> Ammonia. Glycine + Tetrahydrofolate + NAD+ <=> 5,10-Methylenetetrahydrofolate + Ammonia + CO2 + NADH + H+ (R01221, EC 1.4.1.27). Catalysed by glycine cleavage system P protein (glycine dehydrogenase): gcvP (FKX85_03360); dihydrolipoyl dehydrogenase: lpdA (FKX85_03480), lpdA (FKX85_21025); glycine cleavage system T protein (aminomethyltransferase): gcvT (FKX85_00445); glycine cleavage system H protein: gcvH (FKX85_19155).
  2-Methoxy-6-all-trans-polyprenyl-1,4-benzoquinol <=> 5-Methoxy-2-methyl-3-(all-trans-polyprenyl)benzene-1,4-diol. S-Adenosyl-L-methionine + 2-Methoxy-6-all-trans-polyprenyl-1,4-benzoquinol <=> S-Adenosyl-L-homocysteine + 5-Methoxy-2-methyl-3-(all-trans-polyprenyl)benzene-1,4-diol (R09737, EC 2.1.1.201). Catalysed by demethylmenaquinone methyltransferase / 2-methoxy-6-polyprenyl-1,4-benzoquinol methylase: ubiE.
  3,4-Dihydroxy-L-phenylalanine <=> 4,5-seco-Dopa. 3,4-Dihydroxy-L-phenylalanine + Oxygen <=> 4,5-seco-Dopa (R08836, EC 1.13.11.-). Catalysed by 4,5-DOPA dioxygenase extradiol: ygiD (FKX85_18790).
  D-Fructose 6-phosphate <=> D-Mannose 6-phosphate. D-Mannose 6-phosphate <=> D-Fructose 6-phosphate (R00772, EC 5.3.1.8). Catalysed by mannose-6-phosphate isomerase: FKX85_18310.
  D-Mannose 6-phosphate <=> D-Mannose 1-phosphate (R01818, EC 5.4.2.8). Catalysed by phosphomannomutase: glmM (FKX85_05365).
  D-Mannose 1-phosphate <=> GDP-mannose. GTP + D-Mannose 1-phosphate <=> Diphosphate + GDP-mannose (R00885, EC 2.7.7.13). Catalysed by mannose-1-phosphate guanylyltransferase: FKX85_00795, FKX85_17875, FKX85_20360.
  L-Galactose <=> L-Galactono-1,4-lactone. L-Galactose + NAD+ <=> L-Galactono-1,4-lactone + NADH + H+ (R07675, EC 1.1.1.122). Catalysed by D-threo-aldose 1-dehydrogenase: FKX85_02190.
  Indoleglycerol phosphate <=> Indole. Indoleglycerol phosphate <=> Indole + D-Glyceraldehyde 3-phosphate (R02340, EC 4.2.1.20). Catalysed by tryptophan synthase alpha chain: FKX85_12005; tryptophan synthase beta chain: trpB.
  L-Methionine <=> S-Adenosyl-L-methionine. Orthophosphate + Diphosphate + S-Adenosyl-L-methionine <=> ATP + L-Methionine + H2O (R00177, EC 2.5.1.6). Catalysed by S-adenosylmethionine synthetase: FKX85_03120.
  L-Tryptophan <=> Tryptamine. L-Tryptophan <=> Tryptamine + CO2 (R00685, EC 4.1.1.105, 4.1.1.28). Catalysed by aromatic-L-amino-acid/L-tryptophan decarboxylase: FKX85_05025.
  ADP-glucose <=> Amylose. ADP-glucose + Amylose <=> ADP + Amylose (R02421, EC 2.4.1.21). Catalysed by starch synthase: FKX85_07275.
  L-Serine <=> O-Acetyl-L-serine. L-Serine + Acetyl-CoA <=> O-Acetyl-L-serine + CoA (R00586, EC 2.3.1.30). Catalysed by serine O-acetyltransferase: FKX85_01075, FKX85_09725, FKX85_14010.
  alpha-Carotene <=> Zeinoxanthin. alpha-Carotene + 2 Reduced ferredoxin + H+ + Oxygen <=> Zeinoxanthin + 2 Oxidized ferredoxin + H2O (R07530, EC 1.14.15.24). Catalysed by beta-carotene 3-hydroxylase: FKX85_04095.
  L-Ornithine <=> D-Ornithine (R00672, EC 5.1.1.12). Catalysed by ornithine racemase: FKX85_13275.
  L-Arogenate <=> L-Phenylalanine. L-Arogenate <=> L-Phenylalanine + H2O + CO2 (R00691, EC 4.2.1.51). Catalysed by prephenate dehydratase: FKX85_00605.
  L-Histidine => Hercynine. L-Histidine + 3 S-Adenosyl-L-methionine + H+ <=> Hercynine + 3 S-Adenosyl-L-homocysteine (R01169, EC 2.1.1.44). Catalysed by L-histidine Nalpha-methyltransferase: FKX85_05685, egtD (FKX85_14085).
  trans,trans-Farnesyl diphosphate <=> di-trans,poly-cis-Undecaprenyl diphosphate. trans,trans-Farnesyl diphosphate + 8 Isopentenyl diphosphate <=> di-trans,poly-cis-Undecaprenyl diphosphate + 8 Diphosphate (R06447, EC 2.5.1.31). Catalysed by undecaprenyl diphosphate synthase: FKX85_02935.
  trans,trans-Farnesyl diphosphate <=> all-trans-Octaprenyl diphosphate. trans,trans-Farnesyl diphosphate + 5 Isopentenyl diphosphate <=> all-trans-Octaprenyl diphosphate + 5 Diphosphate (R09248, EC 2.5.1.90). Catalysed by octaprenyl-diphosphate synthase: FKX85_01560.
  S-Farnesyl protein <=> Protein C-terminal S-farnesyl-L-cysteine. S-Farnesyl protein + H2O <=> Protein C-terminal S-farnesyl-L-cysteine + Peptide (R09845, EC 3.4.24.84). Catalysed by STE24 endopeptidase: FKX85_01620.
  Acyl-carrier protein + Malonyl-CoA <=> Malonyl-[acyl-carrier protein]. Malonyl-CoA + Acyl-carrier protein <=> CoA + Malonyl-[acyl-carrier protein] (R01626, EC 2.3.1.39). Catalysed by [acyl-carrier-protein] S-malonyltransferase: fabD (FKX85_13230).
  Acetyl-CoA <=> Malonyl-CoA. ATP + Acetyl-CoA + HCO3- <=> ADP + Orthophosphate + Malonyl-CoA (R00742, EC 6.4.1.2). Catalysed by acetyl-CoA carboxylase, biotin carboxylase subunit: accC (FKX85_00945); acetyl-CoA carboxylase carboxyl transferase subunit alpha: FKX85_16790; acetyl-CoA carboxylase carboxyl transferase subunit beta: FKX85_03445; acetyl-CoA carboxylase biotin carboxyl carrier protein: accB (FKX85_00940).
  Acetaldehyde <=> Acetate. Acetaldehyde + NAD+ + H2O <=> Acetate + NADH + H+ (R00710, EC 1.2.1.3). Catalysed by aldehyde dehydrogenase (NAD+): FKX85_07145.
  Acetate <=> Acetyl-CoA. ATP + Acetate + CoA <=> AMP + Diphosphate + Acetyl-CoA (R00235, EC 6.2.1.1). Catalysed by acetyl-CoA synthetase: acs (FKX85_04030).
  Propanoyl-CoA + Acetyl-CoA <=> 2-Methylacetoacetyl-CoA. Propanoyl-CoA + Acetyl-CoA <=> CoA + 2-Methylacetoacetyl-CoA (R00927, EC 2.3.1.16). Catalysed by acetyl-CoA acyltransferase: FKX85_05175.
  cis-beta-D-Glucosyl-2-hydroxycinnamate <=> cis-2-Hydroxycinnamate. cis-beta-D-Glucosyl-2-hydroxycinnamate + H2O <=> cis-2-Hydroxycinnamate + D-Glucose (R04998, EC 3.2.1.21). Catalysed by beta-glucosidase: FKX85_11435, bglX (FKX85_11880), FKX85_19280.
  Malonyl-CoA <=> Dodecanoyl-[acyl-carrier protein]. Malonyl-CoA + Acetyl-CoA <=> Dodecanoyl-[acyl-carrier protein] (R11671). Catalysed by 3-oxoacyl-[acyl-carrier protein] reductase: FKX85_20375, fabG (FKX85_21030); enoyl-[acyl-carrier protein] reductase I: FKX85_09810; [acyl-carrier-protein] S-malonyltransferase: fabD.
  L-Aspartate <=> Oxaloacetate. L-Aspartate + 2-Oxoglutarate <=> Oxaloacetate + L-Glutamate (R00355, EC 2.6.1.1). Catalysed by aspartate aminotransferase: FKX85_03030.
  Oxaloacetate <=> Phosphoenolpyruvate. ATP + Oxaloacetate <=> ADP + Phosphoenolpyruvate + CO2 (R00341, EC 4.1.1.49). Catalysed by phosphoenolpyruvate carboxykinase (ATP): pckA (FKX85_13985).
  Pyruvate <=> Phosphoenolpyruvate. ATP + Pyruvate <=> ADP + Phosphoenolpyruvate (R00200, EC 2.7.1.40). Catalysed by pyruvate kinase: pyk (FKX85_10930).
  Pyruvate <=> Acetyl-CoA. Pyruvate + CoA + NAD+ <=> Acetyl-CoA + CO2 + NADH + H+ (R00209, EC 1.2.1.104). Catalysed by pyruvate dehydrogenase E1 component subunit alpha: pdhA (FKX85_04280); pyruvate dehydrogenase E1 component subunit beta: FKX85_17985; dihydrolipoyl dehydrogenase: lpdA; pyruvate dehydrogenase E2 component (dihydrolipoyllysine-residue acetyltransferase): FKX85_18255.
  Sinapyl alcohol <=> Syringyl lignin (R03919, EC 1.11.1.21). Catalysed by catalase-peroxidase: katG (FKX85_05425), katG (FKX85_09425).
  3,4-Dihydroxy-L-phenylalanine <=> Dopamine. 3,4-Dihydroxy-L-phenylalanine <=> Dopamine + CO2 (R02080, EC 4.1.1.28). Catalysed by aromatic-L-amino-acid/L-tryptophan decarboxylase: FKX85_05025.
  L-Tyrosine <=> 3-(4-Hydroxyphenyl)pyruvate. L-Tyrosine + 2-Oxoglutarate <=> 3-(4-Hydroxyphenyl)pyruvate + L-Glutamate (R00734, EC 2.6.1.1, 2.6.1.9). Catalysed by aspartate aminotransferase: FKX85_03030; histidinol-phosphate aminotransferase: hisC.
  L-Tyrosine <=> Tyramine. L-Tyrosine <=> Tyramine + CO2 (R00736, EC 4.1.1.25, 4.1.1.28). Catalysed by aromatic-L-amino-acid/L-tryptophan decarboxylase: FKX85_05025; tyrosine decarboxylase / aspartate 1-decarboxylase: FKX85_04605.
  Coniferyl alcohol <=> Guaiacyl lignin (R02596, EC 1.11.1.21). Catalysed by catalase-peroxidase: katG.
  4-Coumaryl alcohol <=> p-Hydroxyphenyl lignin (R04007, EC 1.11.1.21). Catalysed by catalase-peroxidase: katG.
  Dimethylallyl diphosphate <=> tRNA containing 6-isopentenyladenosine. Dimethylallyl diphosphate + tRNA adenine <=> Diphosphate + tRNA containing 6-isopentenyladenosine (R01122, EC 2.5.1.75). Catalysed by tRNA dimethylallyltransferase: miaA (FKX85_10970).
  Dimethylallyl diphosphate <=> 1-Hydroxy-2-methyl-2-butenyl 4-diphosphate. Dimethylallyl diphosphate + 2 Oxidized ferredoxin + H2O <=> 1-Hydroxy-2-methyl-2-butenyl 4-diphosphate + 2 Reduced ferredoxin + 2 H+ (R08210, EC 1.17.7.4). Catalysed by 4-hydroxy-3-methylbut-2-en-1-yl diphosphate reductase: FKX85_07080, FKX85_09585.
  Menaquinone <=> Menaquinol. Menaquinone + H+ + NADH <=> Menaquinol + NAD+ (R02964, EC 1.6.5.2). Catalysed by NAD(P)H dehydrogenase (quinone): FKX85_03325.
  Phylloquinol <=> Phylloquinone. Phylloquinone + NADH + H+ <=> Phylloquinol + NAD+ (R03816, EC 1.6.5.2). Catalysed by NAD(P)H dehydrogenase (quinone): FKX85_03325.
  L-Valine <=> 3-Methyl-2-oxobutanoic acid. L-Valine + Pyruvate <=> 3-Methyl-2-oxobutanoic acid + L-Alanine (R01215, EC 2.6.1.66). Catalysed by alanine-synthesizing transaminase: FKX85_00140.
  L-Valine <=> 3-Methyl-2-oxobutanoic acid. L-Valine + H2O + NAD+ <=> 3-Methyl-2-oxobutanoic acid + Ammonia + NADH + H+ (R01434, EC 1.4.1.9). Catalysed by leucine dehydrogenase: FKX85_08510.
  L-Isoleucine <=> (S)-3-Methyl-2-oxopentanoic acid. L-Isoleucine + NAD+ + H2O <=> (S)-3-Methyl-2-oxopentanoic acid + Ammonia + NADH + H+ (R02196, EC 1.4.1.9). Catalysed by leucine dehydrogenase: FKX85_08510.
  2-Oxoglutarate <=> Succinyl-CoA. 2-Oxoglutarate + CoA + NAD+ <=> Succinyl-CoA + CO2 + NADH + H+ (R08549, EC 1.2.1.105). Catalysed by 2-oxoglutarate dehydrogenase E1 component: FKX85_03495; dihydrolipoyl dehydrogenase: lpdA; 2-oxoglutarate dehydrogenase E2 component (dihydrolipoamide succinyltransferase): odhB (FKX85_03490), FKX85_11665.
  L-Glutamate <=> 2-Oxoglutarate. 2 L-Glutamate + NADP+ <=> L-Glutamine + 2-Oxoglutarate + NADPH + H+ (R00114, EC 1.4.1.13). Catalysed by glutamate synthase (NADPH) large chain: gltB (FKX85_04150); glutamate synthase (NADPH) small chain: FKX85_04155.
  L-Glutamate <=> L-Glutamyl 5-phosphate. ATP + L-Glutamate <=> ADP + L-Glutamyl 5-phosphate (R00239, EC 2.7.2.11). Catalysed by glutamate 5-kinase: proB (FKX85_12660), proB (FKX85_18915), proB (FKX85_19435).
  N-Acetyl-L-glutamate <=> N-Acetyl-L-glutamate 5-phosphate. ATP + N-Acetyl-L-glutamate <=> ADP + N-Acetyl-L-glutamate 5-phosphate (R02649, EC 2.7.2.8). Catalysed by acetylglutamate kinase: argB (FKX85_18100).
  Uroporphyrinogen I <=> Coproporphyrinogen I. Uroporphyrinogen I <=> Coproporphyrinogen I + 4 CO2 (R04972, EC 4.1.1.37). Catalysed by uroporphyrinogen decarboxylase: hemE.
  Protoporphyrin <=> Magnesium protoporphyrin. ATP + Protoporphyrin + Magnesium cation + H2O <=> ADP + Orthophosphate + Magnesium protoporphyrin + 2 H+ (R03877, EC 6.6.1.1). Catalysed by magnesium chelatase subunit I: FKX85_07655.
  Heme <=> Heme O. Heme + H2O + trans,trans-Farnesyl diphosphate <=> Heme O + Diphosphate (R07411, EC 2.5.1.141). Catalysed by heme o synthase: cyoE (FKX85_10025).
  Heme O <=> Heme A. Heme O + H2O + 2 Acceptor <=> Heme A + 2 Reduced acceptor (R07412, EC 1.17.99.9). Catalysed by heme a synthase: FKX85_10020.
  3-Phospho-D-glycerate <=> 3-Phospho-D-glyceroyl phosphate. ATP + 3-Phospho-D-glycerate <=> ADP + 3-Phospho-D-glyceroyl phosphate (R01512, EC 2.7.2.3). Catalysed by phosphoglycerate kinase: FKX85_01645.
  3-Phospho-D-glycerate <=> 3-Phosphonooxypyruvate. 3-Phospho-D-glycerate + NAD+ <=> 3-Phosphonooxypyruvate + NADH + H+ (R01513, EC 1.1.1.95). Catalysed by D-3-phosphoglycerate dehydrogenase / 2-oxoglutarate reductase: FKX85_00895, serA (FKX85_13175).
  L-Serine <=> Pyruvate. L-Serine <=> Pyruvate + Ammonia (R00220, EC 4.3.1.17, 4.3.1.19). Catalysed by L-serine dehydratase: sdaAA (FKX85_02655), sdaAB (FKX85_13440); threonine dehydratase: ilvA (FKX85_16820).
  O-Phospho-L-serine <=> 3-Phosphonooxypyruvate. O-Phospho-L-serine + 2-Oxoglutarate <=> 3-Phosphonooxypyruvate + L-Glutamate (R04173, EC 2.6.1.52). Catalysed by phosphoserine aminotransferase: FKX85_08830.
  L-Serine <=> L-Cysteine. L-Serine + Hydrogen sulfide <=> L-Cysteine + H2O (R00891, EC 4.2.1.22). Catalysed by cystathionine beta-synthase: FKX85_21240.
  L-Serine <=> L-Cystathionine. L-Serine + L-Homocysteine <=> L-Cystathionine + H2O (R01290, EC 4.2.1.22). Catalysed by cystathionine beta-synthase: FKX85_21240.
  L-Cystathionine <=> L-Cysteine. L-Cystathionine + H2O <=> L-Cysteine + Ammonia + 2-Oxobutanoate (R01001, EC 4.4.1.1). Catalysed by cystathionine gamma-lyase: FKX85_09890.
  L-Homocysteine <=> L-Methionine. 5-Methyltetrahydrofolate + L-Homocysteine <=> Tetrahydrofolate + L-Methionine (R00946, EC 2.1.1.13). Catalysed by 5-methyltetrahydrofolate--homocysteine methyltransferase: FKX85_15170, metH (FKX85_15175).
  2-(2'-Methylthio)ethylmalic acid <=> 3-(2'-Methylthio)ethylmalic acid (R08620, EC 4.2.1.170). Catalysed by 3-isopropylmalate/(R)-2-methylmalate dehydratase large subunit: leuC.
  2-Oxo-5-methylthiopentanoic acid <=> Homomethionine. 2-Oxo-5-methylthiopentanoic acid + L-Amino acid <=> Homomethionine + 2-Oxo acid (R08622, EC 2.6.1.-). Catalysed by branched-chain amino acid aminotransferase: FKX85_00045, FKX85_07765, FKX85_10470.
  L-Homocysteine <=> L-Methionine. 5-Methyltetrahydropteroyltri-L-glutamate + L-Homocysteine <=> Tetrahydropteroyltri-L-glutamate + L-Methionine (R04405, EC 2.1.1.14). Catalysed by 5-methyltetrahydropteroyltriglutamate--homocysteine methyltransferase: metE (FKX85_12280).
  D-Glycerate <=> 2-Phospho-D-glycerate. D-Glycerate + ATP <=> 2-Phospho-D-glycerate + ADP (R08572, EC 2.7.1.165). Catalysed by glycerate 2-kinase: FKX85_18900.
  2-Phospho-D-glycerate <=> Phosphoenolpyruvate. 2-Phospho-D-glycerate <=> Phosphoenolpyruvate + H2O (R00658, EC 4.2.1.11). Catalysed by enolase 1/2/3: FKX85_01100.
  2-Phospho-D-glycerate <=> 3-Phospho-D-glycerate (R01518, EC 5.4.2.12). Catalysed by 2,3-bisphosphoglycerate-independent phosphoglycerate mutase: FKX85_06370.
  Ammonia <=> L-Glutamine. L-Glutamine + H2O <=> L-Glutamate + Ammonia (R00256, EC 6.3.5.5). Catalysed by carbamoyl-phosphate synthase large subunit: carB; carbamoyl-phosphate synthase small subunit: carA.
  L-Proline <=> (S)-1-Pyrroline-5-carboxylate. L-Proline + NAD+ <=> (S)-1-Pyrroline-5-carboxylate + NADH + H+ (R01248, EC 1.5.1.2). Catalysed by pyrroline-5-carboxylate reductase: proC (FKX85_11825), FKX85_12665.
  L-Proline <=> (S)-1-Pyrroline-5-carboxylate. L-Proline + NADP+ <=> (S)-1-Pyrroline-5-carboxylate + NADPH + H+ (R01251, EC 1.5.1.2). Catalysed by pyrroline-5-carboxylate reductase: proC, FKX85_12665.
  L-Proline <=> (S)-1-Pyrroline-5-carboxylate. L-Proline + Quinone <=> (S)-1-Pyrroline-5-carboxylate + Hydroquinone (R01253, EC 1.5.5.2). Catalysed by proline dehydrogenase: FKX85_00585.
  ATP + Glycerol <=> ADP + sn-Glycerol 3-phosphate (R00847, EC 2.7.1.30). Catalysed by glycerol kinase: glpK (FKX85_03985), glpK (FKX85_08575).
  Links D-Glyceraldehyde and D-Glycerate. D-Glyceraldehyde + NAD+ + H2O <=> D-Glycerate + NADH + H+ (R01752, EC 1.2.1.3). Catalysed by aldehyde dehydrogenase (NAD+): FKX85_07145.
  CDP-diacylglycerol <=> Phosphatidylserine. CDP-diacylglycerol + L-Serine <=> CMP + Phosphatidylserine (R01800, EC 2.7.8.8). Catalysed by CDP-diacylglycerol---serine O-phosphatidyltransferase: pssA (FKX85_13405).
  Phosphatidylserine <=> Phosphatidylethanolamine. Phosphatidylserine <=> Phosphatidylethanolamine + CO2 (R02055, EC 4.1.1.65). Catalysed by phosphatidylserine decarboxylase: FKX85_07325.
  Phosphatidate <=> CDP-diacylglycerol. CTP + Phosphatidate <=> Diphosphate + CDP-diacylglycerol (R01799, EC 2.7.7.41). Catalysed by phosphatidate cytidylyltransferase: FKX85_07315.
  Phosphatidate <=> 1-Acyl-sn-glycerol 3-phosphate. Phosphatidate + CoA <=> 1-Acyl-sn-glycerol 3-phosphate + Acyl-CoA (R02241, EC 2.3.1.51). Catalysed by 1-acyl-sn-glycerol-3-phosphate acyltransferase: FKX85_10495.
  Phosphatidylcholine <=> 1,2-Diacyl-sn-glycerol. Phosphatidylcholine + H2O <=> 1,2-Diacyl-sn-glycerol + Choline phosphate (R01312, EC 3.1.4.3). Catalysed by phospholipase C: FKX85_05915.
  1,2-Diacyl-sn-glycerol <=> Phosphatidate. ATP + 1,2-Diacyl-sn-glycerol <=> ADP + Phosphatidate (R02240, EC 2.7.1.107). Catalysed by diacylglycerol kinase (ATP): FKX85_10745.
  Phosphatidylethanolamine <=> 1,2-Diacyl-sn-glycerol. Phosphatidylethanolamine + H2O <=> 1,2-Diacyl-sn-glycerol + Ethanolamine phosphate (R02052, EC 3.1.4.3). Catalysed by phospholipase C: FKX85_05915.
